Porphyrin and chlorophyll metabolism in Enterococcus durans
Subsystem of 53345.74 (emmamglass/PATHGENN), a genome-scale metabolic model of Enterococcus durans. It holds 13 reactions and 19 genes.
The model file names no subsystems; reactions are grouped by the subsystem or pathway that their identifiers have in BiGG, VMH, KEGG or MetaCyc, so a group may be only a fragment of its pathway.
The model names genes by KEGG entries, such as mbry:B1812_16085. These are probably homologs, not this organism's own genes.

- S-Adenosyl-L-methionine + Precorrin 5 + H2O <-> S-Adenosyl-homocysteine + Acetate + Precorrin 6A + 2 H+ in the cytosol. Precorrin 5 <=> Precorrin 6X (EC 2.1.1.152), encoded by mbry:B1812_16085.
- Cobalt-precorrin 5B + S-Adenosyl-L-methionine <-> Cobalt-precorrin 6 + S-Adenosyl-homocysteine + H+ in the cytosol. S-Adenosyl-L-Methionine:Cobalt-Precorrin-5B (C1)-Methyltransferase (EC 2.1.1.195), encoded by fpa:FPR_29210 or fpra:CG447_11805 or fpr:FP2_02770 or pth:PTH_0951.
- UroporphyrinogenIII + 2 S-Adenosyl-L-methionine <-> Precorrin 2 + 2 S-Adenosyl-homocysteine + H+ in the cytosol. Uroporphyrinogen Methyltransferase (EC 2.1.1.107), encoded by asoc:CB4_03919.
- alpha-Ribazole 5'-phosphate + H2O -> alpha-Ribazole + Phosphate in the cytosol. alpha-ribazole 5-phosphate phosphatase (EC 3.1.3.73), encoded by dho:Dia5BBH33_09470 or thep:DYI95_010310 or mhad:B586_10000.
- Co2+ + Sirohydrochlorin <-> Cobalt-precorrin 2 + 2 H+ in the cytosol. Anaerobic Cobalt Chelatase (EC 4.99.1.3), encoded by kal:KALB_1452 or lgo:JCM16774_2166.
- CoproporphyrinogenIII + 2 S-Adenosyl-L-methionine <-> ProtoporphyrinogenIX + 2 5'-Deoxyadenosine + 2 CO2 + 2 L-Methionine in the cytosol. Coproporphyrinogen-Iii:S-Adenosyl-L-Methionine Oxidoreductase(Decarboxylating) (EC 1.3.98.3, 1.3.99.22), encoded by csr:Cspa_c34350 or bwh:A9C19_05950 or grl:LPB144_08830.
- Mg + Protoporphyrin + H2O + ATP <-> Mg-protoporphyrin IX + ADP + Phosphate + 3 H+ in the cytosol. Magnesium-protoporphyrin IX chelatase (EC 6.6.1.1), encoded by mka:MK0192.
- L-Glutamate1-semialdehyde <-> 5-Aminolevulinate in the cytosol. (S)-4-Amino-5-oxopentanoate 4,5-aminomutase (EC 5.4.3.8), encoded by nah:F5544_08375.
- 4 Fe2+ + O2 + 4 H+ <-> 4 fe3 + 2 H2O in the cytosol. Ferroxidase, Iron Ii:Oxygen Oxidoreductase (EC 1.16.3.1), encoded by kcr:Kcr_0583.
- Cobinamide + ATP <-> Adenosyl cobinamide + Triphosphate in the cytosol. ATP:cobinamide Cobeta-adenosyltransferase (EC 2.5.1.17), encoded by salx:SALLE_v1c00930.
- Cob(I)yrinate diamide + ATP <-> Adenosyl cobyrinate diamide + Triphosphate in the cytosol. ATP:cob(I)yrinic acid-a,c-diamide Cobeta-adenosyltransferase (EC 2.5.1.17), encoded by salx:SALLE_v1c00930.
- Cbl + ATP <-> Calomide + Triphosphate in the cytosol. Atp:Cob(I)Alamin Co-Beta-Adenosyltransferase (EC 2.5.1.17), encoded by salx:SALLE_v1c00930.
- Adenosyl cobyrinate diamide + 4 H2O + 4 ATP + 4 L-Glutamine <-> Adenosylcobyric acid + 4 ADP + 4 Phosphate + 4 L-Glutamate + 4 H+ in the cytosol. adenosylcobyric acid synthase (glutamine-hydrolysing) (EC 6.3.5.10), encoded by lin:cbiP.

Genes: mbry:B1812_16085, dho:Dia5BBH33_09470, thep:DYI95_010310, mhad:B586_10000, kal:KALB_1452, lgo:JCM16774_2166, csr:Cspa_c34350, bwh:A9C19_05950, grl:LPB144_08830, mka:MK0192, fpa:FPR_29210, fpra:CG447_11805, fpr:FP2_02770, pth:PTH_0951, nah:F5544_08375, kcr:Kcr_0583, lin:cbiP, asoc:CB4_03919, salx:SALLE_v1c00930